1196186.3 (emmamglass/PATHGENN): Peptidoglycan biosynthesis
Organism: Listeria monocytogenes serotype 1/2a str. 08-7669
8 reactions and 10 genes.
The model file names no subsystems; reactions are grouped by the subsystem or pathway that their identifiers have in BiGG, VMH, KEGG or MetaCyc, so a group may be only a fragment of its pathway.
Identifiers like hmo:HM1_1592 are KEGG genes, often of other species, which seem to stand in for this genome's matching genes.

reaction | equation | compartment | EC | gene rule | PMID
Udp-N-Acetylmuramoyl-L-Alanyl-D-Glutamyl-L-Lysine:Alanyl-D-Alanine Ligase (Adp-Forming) | UDP-N-acetylmuramoyl-L-alanyl-D-glutamyl-L-lysine + ATP + Ala-Ala <-> UDP-N-acetylmuramoyl-L-alanyl-D-glutamyl-L-lysyl-D-alanyl-D-alanine + ADP + Phosphate + H+ | cytosol | 6.3.2.10 | hmo:HM1_1592 or lmn:LM5578_0935 or halk:CUU95_12670 or kim:G3T16_04170 or dsf:UWK_01734 | -
Undecaprenyl-diphosphate phosphohydrolase | Bactoprenyl diphosphate + H2O -> Phosphate + 2 H+ + Undecaprenylphosphate | cytosol | 3.6.1.27 | lmn:LM5578_1770 or lmo:lmo2017 | -
Udpmurac(Oyl-L-Ala-D-Gamma-Glu-L-Lys-D-Ala-D-Ala):Undecaprenyl-Phosphate Phospho-N-Acetylmuramoyl-Pentapeptide-Transferase | UDPMurAc(oyl-L-Ala-D-gamma-Glu-L-Lys-D-Ala-D-Ala) + Undecaprenylphosphate <-> MurAc(oyl-L-Ala-D-gamma-Glu-L-Lys-D-Ala-D-Ala)-diphospho- undecaprenol + UMP | cytosol | 2.7.8.13 | lmo:lmo2037 | -
Udp-N-Acetylmuramoyl-L-Alanyl-Gamma-D-Glutamyl-Meso-2,6-Diaminopimeloyl-D-Alanyl-D-Alanine:Undecaprenyl-Phosphate Phospho-N-Acetylmuramoyl-Pentapeptide-Transferase | Undecaprenylphosphate + UDP-N-acetylmuramoyl-L-alanyl-D-glutamyl-6-carboxy-L-lysyl-D-alanyl- D-alanine <-> UMP + Undecaprenyl-diphospho-N-acetylmuramoyl-L-alanyl-D-glutamyl-meso-2-6-diaminopimeloyl-D-alanyl-D-alanine | cytosol | 2.7.8.13 | lmo:lmo2037 | -
Udp-N-Acetyl-D-Glucosamine:Undecaprenyl-Diphospho-N-Acetylmuramoyl-L-Alanyl-Gamma-D-Glutamyl-Meso-2,6-Diaminopimeloyl-D-Alanyl-D-Alanine 4-Beta-N-Acetylglucosaminlytransferase | Undecaprenyl-diphospho-N-acetylmuramoyl-L-alanyl-D-glutamyl-meso-2-6-diaminopimeloyl-D-alanyl-D-alanine + UDP-N-acetylglucosamine <-> Undecaprenyl-diphospho-N-acetylmuramoyl--N-acetylglucosamine-L-ala-D-glu-meso-2-6-diaminopimeloyl-D-ala-D-ala + UDP | cytosol | 2.4.1.227 | lmn:LM5578_2238 or lxy:O159_16300 | -
Udp-N-Acetyl-D-Glucosamine:N-Acetyl-Alpha-D-Muramyl(Oyl-L-Ala-Gamma-D-Glu-L-Lys-D-Ala-D-Ala)-Diphosphoundecaprenol 4-Beta-N-Acetylglucosaminlytransferase | MurAc(oyl-L-Ala-D-gamma-Glu-L-Lys-D-Ala-D-Ala)-diphospho- undecaprenol + UDP-N-acetylglucosamine <-> Undecaprenyl-diphospho-N-acetylmuramoyl-(N-acetylglucosamine)-L-alanyl-gamma-D-glutamyl-L-lysyl-D-alanyl-D-alanine + UDP | cytosol | 2.4.1.227 | lmn:LM5578_2238 or lxy:O159_16300 | -
UDP-N-acetylmuramoyl-L-alanyl-D-glutamate:L-lysine ligase | ATP + L-Lysine + UDP-N-acetylmuramoyl-L-alanyl-D-glutamate -> UDP-N-acetylmuramoyl-L-alanyl-gamma-D-glutamyl-L-lysine + ADP + Phosphate + H+ | cytosol | 6.3.2.7 | - | -
UDP-N-acetylmuramoyl-L-alanyl-D-glutamyl-L-lysine:alanyl-D-alanine | UDP-N-acetylmuramoyl-L-alanyl-gamma-D-glutamyl-L-lysine + ATP + Ala-Ala -> UDPMurAc(oyl-L-Ala-D-gamma-Glu-L-Lys-D-Ala-D-Ala) + ADP + Phosphate + H+ | cytosol | 6.3.2.10 | - | -

Genes: hmo:HM1_1592, lmn:LM5578_0935, halk:CUU95_12670, kim:G3T16_04170, dsf:UWK_01734, lmn:LM5578_1770, lmo:lmo2017, lmn:LM5578_2238, lxy:O159_16300, lmo:lmo2037